AGORA2 Salmonella enterica subsp enterica serovar Heidelberg str 41565: Taurine and hypotaurine metabolism
Organism: Salmonella enterica subsp enterica serovar Heidelberg str 41565
3 reactions and 8 genes.

- L-cysteate(1-) + H+ → CO2 + Taurine in the cytosol. 3-Sulfoalanine Carboxy-Lyase (EC 4.1.1.15, 4.1.1.29), encoded by WP_001278580.1 or WP_000978689.1.
- L-arginine + Taurine ⇌ Ornithine + Taurocyamine in the cytosol. L-arginine:taurine amidinotransferase, encoded by SEEH1565_RS32905 or WP_001072435.1 or SEEH1565_RS42630 or SEEH1565_RS29755 or WP_000130175.1.
- H2O + Hypotaurine + NAD+ ⇌ H+ + NADH + Taurine in the cytosol. Hypotaurine:NAD+ Oxidoreductase, encoded by WP_000160778.1.

Genes: WP_001278580.1, WP_000978689.1, SEEH1565_RS32905, WP_001072435.1, SEEH1565_RS42630, SEEH1565_RS29755, WP_000130175.1, WP_000160778.1